Cardiolipin Biosynthesis CL(18:1(9Z)/14:0/20:3(11Z,14Z,17Z)/22:5(4Z,7Z,10Z,13Z,16Z)) (SMP0213966)

Organism: Homo sapiens
Category: Metabolite Pathway / Metabolic

Description:
Cardiolipin (CL) is an important component of the inner mitochondrial membrane where it constitutes about 20% of the total lipid composition. It is essential for the optimal function of numerous enzymes that are involved in mitochondrial energy metabolism (Wikipedia). Cardiolipin biosynthesis occurs mainly in the mitochondria, but there also exists an alternative synthesis route for CDP-diacylglycerol that takes place in the endoplasmic reticulum. This second route may supplement this pathway. All membrane-localized enzymes are coloured dark green in the image. First, dihydroxyacetone phosphate (or glycerone phosphate) from glycolysis is used by the cytosolic enzyme glycerol-3-phosphate dehydrogenase [NAD(+)] to synthesize sn-glycerol 3-phosphate. Second, the mitochondrial outer membrane enzyme glycerol-3-phosphate acyltransferase esterifies an acyl-group to the sn-1 position of sn-glycerol 3-phosphate to form 1-acyl-sn-glycerol 3-phosphate (lysophosphatidic acid or LPA). Third, the enzyme 1-acyl-sn-glycerol-3-phosphate acyltransferase converts LPA into phosphatidic acid (PA or 1,2-diacyl-sn-glycerol 3-phosphate) by esterifying an acyl-group to the sn-2 position of the glycerol backbone. PA is then transferred to the inner mitochondrial membrane to continue cardiolipin synthesis. Fourth, magnesium-dependent phosphatidate cytidylyltransferase catalyzes the conversion of PA into CDP-diacylglycerol. Fifth, CDP-diacylglycerol--glycerol-3-phosphate 3-phosphatidyltransferase synthesizes phosphatidylglycerophosphate (PGP). Sixth, phosphatidylglycerophosphatase and protein-tyrosine phosphatase dephosphorylates PGP to form phosphatidylglycerol (PG). Last, cardiolipin synthase catalyzes the synthesis of cardiolipin by transferring a phosphatidyl group from a second CDP-diacylglycerol to PG. It requires a divalent metal cation cofactor.

Reactions among these elements:
1. Dihydroxyacetone phosphate + NADH => Glycerol 3-phosphate + NAD; enzyme: Glycerol-3-phosphate dehydrogenase [NAD(+)], cytoplasmic (GPD1)
2. Oleoyl-CoA + Glycerol 3-phosphate => Coenzyme A + LysoPA(18:1(9Z)/0:0); enzyme: Glycerol-3-phosphate acyltransferase (GPAM), glycerol-3-phosphate acyltransferase

Proteins:
Glycerol-3-phosphate dehydrogenase [NAD(+)], cytoplasmic (GPD1, P21695); 1-Acyl-sn-glycerol-3-phosphate acyltransferase epsilon (AGPAT5, Q9NUQ2); Phosphatidate cytidylyltransferase 2 (CDS2, O95674); CDP-diacylglycerol--glycerol-3-phosphate 3-phosphatidyltransferase, mitochondrial (PGS1, Q32NB8); Phosphatidylglycerophosphatase and protein-tyrosine phosphatase 1 (PTPMT1, Q8WUK0); Cardiolipin synthase (CRLS1, Q9UJA2); Glycerol-3-phosphate acyltransferase

Genes in the diagram:
GPAM

Metabolites:
CDP-DG(18:1(9Z)/14:0); Coenzyme A; Cytidine monophosphate; Cytidine triphosphate; Dihydroxyacetone phosphate; Glycerol 3-phosphate; Hydrogen Ion; LysoPA(18:1(9Z)/0:0); NAD; NADH; Oleoyl-CoA; PA(18:1(9Z)/14:0); PG(16:0/16:0); PGP(18:1(9Z)/14:0); Phosphate; Pyrophosphate; Tetradecanoyl-CoA ; Water

References:
PMID 16678169, PMID 21173190, PMID 22409430, PMID 18238778, PMID 24549054, PMID 7772607, PMID 14702039, PMID 17974005